One subsystem of blankName (saracardoso/Metabolic_Models), a genome-scale metabolic model of Homo sapiens: 4034 reactions and 586 genes (part 4 of 21).

499. MAR05798
   alanine [cytosol] + homoserine [extracellular] + Na+ [extracellular] => alanine [extracellular] + homoserine [cytosol] + Na+ [cytosol]
   Genes: SLC7A6
   Evidence: PMID 14770309, 14770310

500. MAR05616
   alanine [extracellular] + isoleucine [cytosol] + Na+ [extracellular] => alanine [cytosol] + isoleucine [extracellular] + Na+ [cytosol]
   Genes: SLC7A6 or SLC7A5
   Evidence: PMID 14770309, 14770310

501. MAR05813
   alanine [cytosol] + isoleucine [extracellular] + Na+ [extracellular] => alanine [extracellular] + isoleucine [cytosol] + Na+ [cytosol]
   Genes: SLC7A6
   Evidence: PMID 14770309, 14770310

502. MAR05832
   alanine [extracellular] + lysine [cytosol] + Na+ [extracellular] => alanine [cytosol] + lysine [extracellular] + Na+ [cytosol]
   Genes: SLC7A6
   Evidence: PMID 14770309, 14770310

503. MAR05908
   alanine [cytosol] + lysine [extracellular] => alanine [extracellular] + lysine [cytosol]
   Genes: SLC7A9 and SLC7A6 and SLC3A1
   Evidence: PMID 14770309, 14770310 Closed in the default model.

504. MAR05833
   alanine [extracellular] + arginine [cytosol] + Na+ [extracellular] => alanine [cytosol] + arginine [extracellular] + Na+ [cytosol]
   Genes: SLC7A6
   Evidence: PMID 14770309, 14770310

505. MAR05924
   alanine [cytosol] + arginine [extracellular] => alanine [extracellular] + arginine [cytosol]
   Genes: SLC7A9 and SLC7A6 and SLC3A1
   Evidence: PMID 14770309, 14770310 Closed in the default model.

506. MAR05834
   alanine [extracellular] + Na+ [extracellular] + ornithine [cytosol] => alanine [cytosol] + Na+ [cytosol] + ornithine [extracellular]
   Genes: SLC7A6
   Evidence: PMID 14770309, 14770310

507. MAR05940
   alanine [cytosol] + ornithine [extracellular] => alanine [extracellular] + ornithine [cytosol]
   Genes: SLC7A9 and SLC7A6 and SLC3A1
   Evidence: PMID 14770309, 14770310 Closed in the default model.

508. MAR05835
   alanine [extracellular] + histidine [cytosol] + Na+ [extracellular] => alanine [cytosol] + histidine [extracellular] + Na+ [cytosol]
   Genes: SLC7A6
   Evidence: PMID 14770309, 14770310

509. MAR05956
   alanine [cytosol] + histidine [extracellular] => alanine [extracellular] + histidine [cytosol]
   Genes: SLC7A9 and SLC7A6 and SLC3A1
   Evidence: PMID 14770309, 14770310 Closed in the default model.

510. MAR05836
   alanine [extracellular] + citrulline [cytosol] + Na+ [extracellular] => alanine [cytosol] + citrulline [extracellular] + Na+ [cytosol]
   Genes: SLC7A6
   Evidence: PMID 14770309, 14770310

511. MAR05972
   alanine [cytosol] + citrulline [extracellular] => alanine [extracellular] + citrulline [cytosol]
   Genes: SLC7A9 and SLC7A6 and SLC3A1
   Evidence: PMID 14770309, 14770310 Closed in the default model.

512. MAR06372
   alanine [extracellular] + H+ [extracellular] => alanine [cytosol] + H+ [cytosol]
   Genes: SLC36A1 or SLC36A4 or SLC36A3 or SLC36A2
   Evidence: PMID 12748860 Closed in the default model.

513. MAR05113
   alanine [cytosol] => alanine [mitochondria]
   Genes: SFXN1
   Evidence: PMID 30442778

514. MAR04790
   alanine [cytosol] => alanine [peroxisome] Closed in the default model.

515. L-Alanine Reversible Transport via Proton Symport, Lysosomal
   alanine [lysosome] + H+ [lysosome] <=> alanine [cytosol] + H+ [cytosol]
   Genes: SLC36A1
   Evidence: PMID 11390972, 11959859

516. Transport of L-Cystine in Exchange of L-Alanine by B0, +At Transporter
   alanine [cytosol] + cystine [extracellular] => alanine [extracellular] + cystine [cytosol]
   Genes: SLC7A9 and SLC3A1
   Evidence: PMID 10958334, 19184091, 18195088, 11546643 Closed in the default model.

517. MAR09605
   alanine [extracellular] + H+ [cytosol] + Na+ [extracellular] => alanine [cytosol] + H+ [extracellular] + Na+ [cytosol]
   Genes: SLC38A5

518. Transport of Alanine by Y+Lat1 Or Y+Lat2 with Symporter of H
   alanine [extracellular] + arginine [cytosol] + H+ [extracellular] => alanine [cytosol] + arginine [extracellular] + H+ [cytosol]
   Genes: (SLC7A6 and SLC3A2) or (SLC7A7 and SLC3A2)
   Evidence: PMID 11546643, 18195088

519. MAR05068
   arginine [extracellular] => arginine [cytosol]
   Genes: SLC7A2 or SLC38A4 or SLC7A1 or SLC7A3
   Evidence: PMID 17466261, 7718542, 10049700, 10072483, 10391915, 10574970, 11004451, 11311135, 11389679, 11557028, 11564694, 11742812, 11827462, 12117417, 12824232, 14574404, 14770310, 7690540, 9751058, 9759917, 12883891, 16288981, 1904693, 4424190, 6432599, 9868191, 15465786, 16082501 Closed in the default model.

520. MAR05578
   arginine [cytosol] + lysine [extracellular] <=> arginine [extracellular] + lysine [cytosol]
   Genes: SLC7A6 or SLC7A5 or SLC3A2
   Evidence: PMID 14770309, 14770310

521. MAR05582
   arginine [cytosol] + ornithine [extracellular] <=> arginine [extracellular] + ornithine [cytosol]
   Genes: SLC7A6 or SLC7A5
   Evidence: PMID 14770309, 14770310

522. MAR05583
   arginine [cytosol] + histidine [extracellular] <=> arginine [extracellular] + histidine [cytosol]
   Genes: SLC7A6 or SLC7A5
   Evidence: PMID 14770309, 14770310

523. MAR05584
   arginine [cytosol] + citrulline [extracellular] <=> arginine [extracellular] + citrulline [cytosol]
   Genes: SLC7A6 or SLC7A5
   Evidence: PMID 14770309, 14770310

524. MAR05923
   arginine [extracellular] + glycine [cytosol] => arginine [cytosol] + glycine [extracellular]
   Genes: SLC7A9 and SLC7A6 and SLC3A1
   Evidence: PMID 14770309, 14770310 Closed in the default model.

525. MAR05828
   arginine [cytosol] + glycine [extracellular] + Na+ [extracellular] => arginine [extracellular] + glycine [cytosol] + Na+ [cytosol]
   Genes: SLC7A6
   Evidence: PMID 14770309, 14770310

526. MAR05925
   arginine [extracellular] + glutamine [cytosol] => arginine [cytosol] + glutamine [extracellular]
   Genes: SLC7A9 and SLC7A6 and SLC3A1
   Evidence: PMID 14770309, 14770310 Closed in the default model.

527. MAR05838
   arginine [cytosol] + glutamine [extracellular] + Na+ [extracellular] => arginine [extracellular] + glutamine [cytosol] + Na+ [cytosol]
   Genes: SLC7A6
   Evidence: PMID 14770309, 14770310

528. MAR05926
   arginine [extracellular] + serine [cytosol] => arginine [cytosol] + serine [extracellular]
   Genes: SLC7A9 and SLC7A6 and SLC3A1
   Evidence: PMID 14770309, 14770310 Closed in the default model.

529. MAR05843
   arginine [cytosol] + Na+ [extracellular] + serine [extracellular] => arginine [extracellular] + Na+ [cytosol] + serine [cytosol]
   Genes: SLC7A6
   Evidence: PMID 14770309, 14770310

530. MAR05927
   arginine [extracellular] + methionine [cytosol] => arginine [cytosol] + methionine [extracellular]
   Genes: SLC7A9 and SLC7A6 and SLC3A1
   Evidence: PMID 14770309, 14770310 Closed in the default model.

531. MAR05848
   arginine [cytosol] + methionine [extracellular] + Na+ [extracellular] => arginine [extracellular] + methionine [cytosol] + Na+ [cytosol]
   Genes: SLC7A6
   Evidence: PMID 14770309, 14770310

532. MAR05928
   arginine [extracellular] + tryptophan [cytosol] => arginine [cytosol] + tryptophan [extracellular]
   Genes: SLC7A9 and SLC7A6 and SLC3A1
   Evidence: PMID 14770309, 14770310 Closed in the default model.

533. MAR05853
   arginine [cytosol] + Na+ [extracellular] + tryptophan [extracellular] => arginine [extracellular] + Na+ [cytosol] + tryptophan [cytosol]
   Genes: SLC7A6
   Evidence: PMID 14770309, 14770310

534. MAR05929
   arginine [extracellular] + phenylalanine [cytosol] => arginine [cytosol] + phenylalanine [extracellular]
   Genes: SLC7A9 and SLC7A6 and SLC3A1
   Evidence: PMID 14770309, 14770310 Closed in the default model.

535. MAR05858
   arginine [cytosol] + Na+ [extracellular] + phenylalanine [extracellular] => arginine [extracellular] + Na+ [cytosol] + phenylalanine [cytosol]
   Genes: SLC7A6
   Evidence: PMID 14770309, 14770310

536. MAR05930
   arginine [extracellular] + tyrosine [cytosol] => arginine [cytosol] + tyrosine [extracellular]
   Genes: SLC7A9 and SLC7A6 and SLC3A1
   Evidence: PMID 14770309, 14770310 Closed in the default model.

537. MAR05863
   arginine [cytosol] + Na+ [extracellular] + tyrosine [extracellular] => arginine [extracellular] + Na+ [cytosol] + tyrosine [cytosol]
   Genes: SLC7A6
   Evidence: PMID 14770309, 14770310

538. MAR05931
   arginine [extracellular] + cysteine [cytosol] => arginine [cytosol] + cysteine [extracellular]
   Genes: SLC7A9 and SLC7A6 and SLC3A1
   Evidence: PMID 14770309, 14770310 Closed in the default model.

539. MAR05868
   arginine [cytosol] + cysteine [extracellular] + Na+ [extracellular] => arginine [extracellular] + cysteine [cytosol] + Na+ [cytosol]
   Genes: SLC7A6
   Evidence: PMID 14770309, 14770310

540. MAR05932
   arginine [extracellular] + leucine [cytosol] => arginine [cytosol] + leucine [extracellular]
   Genes: SLC7A9 and SLC7A6 and SLC3A1
   Evidence: PMID 14770309, 14770310 Closed in the default model.

541. MAR05873
   arginine [cytosol] + leucine [extracellular] + Na+ [extracellular] => arginine [extracellular] + leucine [cytosol] + Na+ [cytosol]
   Genes: SLC7A6 or SLC7A7 or SLC3A2
   Evidence: PMID 14770309, 14770310 Closed in the default model.

542. MAR05933
   arginine [extracellular] + proline [cytosol] => arginine [cytosol] + proline [extracellular]
   Genes: SLC7A9 and SLC7A6 and SLC3A1
   Evidence: PMID 14770309, 14770310 Closed in the default model.

543. MAR05878
   arginine [cytosol] + Na+ [extracellular] + proline [extracellular] => arginine [extracellular] + Na+ [cytosol] + proline [cytosol]
   Genes: SLC7A6
   Evidence: PMID 14770309, 14770310

544. MAR05934
   arginine [extracellular] + asparagine [cytosol] => arginine [cytosol] + asparagine [extracellular]
   Genes: SLC7A9 and SLC7A6 and SLC3A1
   Evidence: PMID 14770309, 14770310 Closed in the default model.

545. MAR05883
   arginine [cytosol] + asparagine [extracellular] + Na+ [extracellular] => arginine [extracellular] + asparagine [cytosol] + Na+ [cytosol]
   Genes: SLC7A6
   Evidence: PMID 14770309, 14770310

546. MAR05935
   arginine [extracellular] + valine [cytosol] => arginine [cytosol] + valine [extracellular]
   Genes: SLC7A9 and SLC7A6 and SLC3A1
   Evidence: PMID 14770309, 14770310 Closed in the default model.

547. MAR05888
   arginine [cytosol] + Na+ [extracellular] + valine [extracellular] => arginine [extracellular] + Na+ [cytosol] + valine [cytosol]
   Genes: SLC7A6
   Evidence: PMID 14770309, 14770310

548. MAR05936
   arginine [extracellular] + threonine [cytosol] => arginine [cytosol] + threonine [extracellular]
   Genes: SLC7A9 and SLC7A6 and SLC3A1
   Evidence: PMID 14770309, 14770310 Closed in the default model.

549. MAR05893
   arginine [cytosol] + Na+ [extracellular] + threonine [extracellular] => arginine [extracellular] + Na+ [cytosol] + threonine [cytosol]
   Genes: SLC7A6
   Evidence: PMID 14770309, 14770310

550. MAR05937
   arginine [extracellular] + homoserine [cytosol] => arginine [cytosol] + homoserine [extracellular]
   Genes: SLC7A9 and SLC7A6 and SLC3A1
   Evidence: PMID 14770309, 14770310 Closed in the default model.

551. MAR05898
   arginine [cytosol] + homoserine [extracellular] + Na+ [extracellular] => arginine [extracellular] + homoserine [cytosol] + Na+ [cytosol]
   Genes: SLC7A6
   Evidence: PMID 14770309, 14770310

552. MAR05938
   arginine [extracellular] + isoleucine [cytosol] => arginine [cytosol] + isoleucine [extracellular]
   Genes: SLC7A9 and SLC7A6 and SLC3A1
   Evidence: PMID 14770309, 14770310 Closed in the default model.

553. MAR05903
   arginine [cytosol] + isoleucine [extracellular] + Na+ [extracellular] => arginine [extracellular] + isoleucine [cytosol] + Na+ [cytosol]
   Genes: SLC7A6
   Evidence: PMID 14770309, 14770310

554. MAR08629
   arginine [extracellular] + Na+ [extracellular] => arginine [cytosol] + Na+ [cytosol]
   Genes: SLC6A14

555. MAR06299
   arginine [cytosol] + lysine [mitochondria] + H+ [inner mitochondria] => arginine [mitochondria] + H+ [mitochondria] + lysine [cytosol]
   Genes: SLC25A2
   Evidence: PMID 14598172 Closed in the default model.

556. MAR06300
   arginine [mitochondria] + lysine [cytosol] + H+ [inner mitochondria] => arginine [cytosol] + H+ [mitochondria] + lysine [mitochondria]
   Genes: SLC25A2
   Evidence: PMID 14598172 Closed in the default model.

557. MAR06308
   arginine [cytosol] + ornithine [mitochondria] + H+ [inner mitochondria] => arginine [mitochondria] + H+ [mitochondria] + ornithine [cytosol]
   Genes: SLC25A15 or SLC25A2
   Evidence: PMID 14598172 Closed in the default model.

558. MAR06307
   arginine [mitochondria] + ornithine [cytosol] + H+ [inner mitochondria] => arginine [cytosol] + H+ [mitochondria] + ornithine [mitochondria]
   Genes: SLC25A15 or SLC25A2
   Evidence: PMID 14598172 Closed in the default model.

559. MAR06310
   arginine [cytosol] + histidine [mitochondria] + H+ [inner mitochondria] => arginine [mitochondria] + H+ [mitochondria] + histidine [cytosol]
   Genes: SLC25A2
   Evidence: PMID 14598172 Closed in the default model.

560. MAR06309
   arginine [mitochondria] + H+ [cytosol] + histidine [cytosol] => arginine [cytosol] + H+ [mitochondria] + histidine [mitochondria]
   Genes: SLC25A2
   Evidence: PMID 14598172 Closed in the default model.

561. MAR06312
   arginine [cytosol] + citrulline [mitochondria] + H+ [inner mitochondria] => arginine [mitochondria] + citrulline [cytosol] + H+ [mitochondria]
   Genes: SLC25A2
   Evidence: PMID 14598172 Closed in the default model.

562. MAR06311
   arginine [mitochondria] + citrulline [cytosol] + H+ [cytosol] => arginine [cytosol] + citrulline [mitochondria] + H+ [mitochondria]
   Genes: SLC25A2
   Evidence: PMID 14598172 Closed in the default model.

563. MAR06323
   arginine [cytosol] + H+ [inner mitochondria] => arginine [mitochondria] + H+ [mitochondria]
   Genes: SLC25A15 or SLC25A2
   Evidence: PMID 14598172, 18406340 Closed in the default model.

564. MAR06324
   arginine [mitochondria] + H+ [cytosol] => arginine [cytosol] + H+ [mitochondria]
   Genes: SLC25A15 or SLC25A2
   Evidence: PMID 14598172, 8132483 Closed in the default model.

565. Arginine Mitochondrial Transport via Ornithine Carrier, EC 4.3.2.1
   arginine [cytosol] + H+ [mitochondria] <=> arginine [mitochondria] + H+ [cytosol]
   Genes: SLC25A15 or SLC25A2
   Evidence: PMID 14598172

566. Transport of Glutamine by Y+Lat1 Or Y+Lat2 with Symporter of H
   arginine [cytosol] + glutamine [extracellular] + H+ [extracellular] => arginine [extracellular] + glutamine [cytosol] + H+ [cytosol]
   Genes: (SLC7A6 and SLC3A2) or (SLC7A7 and SLC3A2)
   Evidence: PMID 11546643, 18195088

567. MAR09592
   arginine [extracellular] + chloride [extracellular] + 2 Na+ [extracellular] => arginine [cytosol] + chloride [cytosol] + 2 Na+ [cytosol]
   Genes: SLC6A9 or SLC6A14 Closed in the default model.

568. Transport of L-Histidine by Y+Lat1 Or Y+Lat2 Transporters
   arginine [cytosol] + histidine [extracellular] + Na+ [extracellular] => arginine [extracellular] + histidine [cytosol] + Na+ [cytosol]
   Genes: (SLC7A6 and SLC3A2) or (SLC7A7 and SLC3A2)
   Evidence: PMID 11546643, 18195088

569. Arginine Transport by B0At3
   arginine [extracellular] + chloride [extracellular] + Na+ [extracellular] => arginine [cytosol] + chloride [cytosol] + Na+ [cytosol]
   Genes: CLTRN and SLC6A18 Closed in the default model.

570. Transport of Histidine by Y+Lat1 Or Y+Lat2 with Symporter of H
   arginine [cytosol] + H+ [extracellular] + histidine [extracellular] => arginine [extracellular] + H+ [cytosol] + histidine [cytosol]
   Genes: (SLC7A6 and SLC3A2) or (SLC7A7 and SLC3A2)
   Evidence: PMID 11546643, 18195088

571. Putrescine Export via Putrescine/Arginine Exchanger, EC 3.6.3.44
   arginine [extracellular] + putrescine [cytosol] => arginine [cytosol] + putrescine [extracellular]
   Genes: SLC7A7 and SLC3A2

572. Transport of Leucine by Y+Lat1 Or Y+Lat2 with Symporter of H
   arginine [cytosol] + H+ [extracellular] + leucine [extracellular] => arginine [extracellular] + H+ [cytosol] + leucine [cytosol]
   Genes: (SLC7A6 and SLC3A2) or (SLC7A7 and SLC3A2)
   Evidence: PMID 11546643, 18195088

573. Transport by Y+Lat-2 into Extracellular Space
   arginine [extracellular] + N1-acetylspermidine [cytosol] => arginine [cytosol] + N1-acetylspermidine [extracellular]
   Genes: SLC7A6 and SLC3A2
   Evidence: PMID 18660501

574. Transport of Methionine by Y+Lat1 Or Y+Lat2 with Symporter of H
   arginine [cytosol] + H+ [extracellular] + methionine [extracellular] => arginine [extracellular] + H+ [cytosol] + methionine [cytosol]
   Genes: (SLC7A6 and SLC3A2) or (SLC7A7 and SLC3A2)
   Evidence: PMID 11546643, 18195088

575. MAR05073
   methionine [cytosol] => methionine [extracellular]
   Genes: (SLC7A8 and SLC3A2) or SLC7A2 or SLC7A5 or SLC36A1 or SLC7A1 or SLC43A1 or SLC7A7 or SLC7A3 or SLC43A2
   Evidence: PMID 12930836, 16288981, 911815, 10049700, 10574970, 11389679, 11557028, 11564694, 12824232, 14574404 Closed in the default model.

576. MAR05324
   methionine [extracellular] + Na+ [extracellular] => methionine [cytosol] + Na+ [cytosol]
   Genes: SLC6A15 or SLC38A1 or SLC38A2 or SLC38A4 or SLC6A19 or SLC22A5 or SLC6A14
   Evidence: PMID 12845534 Closed in the default model.

577. MAR05461
   glycine [cytosol] + methionine [extracellular] <=> glycine [extracellular] + methionine [cytosol]
   Genes: SLC7A5
   Evidence: PMID 14770309, 14770310

578. MAR05076
   glycine [extracellular] => glycine [cytosol]
   Genes: (SLC7A8 and SLC3A2) or SLC7A2 or SLC7A5 or SLC36A1 or SLC7A10 or SLC7A1 or SLC43A1 or SLC7A7 or SLC6A18 or SLC7A3 or SLC43A2
   Evidence: PMID 12930836, 16288981, 911815, 10049700, 10574970, 11389679, 11557028, 11564694, 12824232, 14574404 Closed in the default model.

579. MAR05459
   glutamine [cytosol] + glycine [extracellular] <=> glutamine [extracellular] + glycine [cytosol]
   Genes: SLC7A5
   Evidence: PMID 14770309, 14770310

580. MAR05308
   glutamine [extracellular] + Na+ [extracellular] => glutamine [cytosol] + Na+ [cytosol]
   Genes: SLC6A15 or SLC1A5 or SLC38A1 or SLC38A2 or SLC38A4 or SLC6A19 or SLC6A14
   Evidence: PMID 12845534, 10823827, 11452978, 15632147 Closed in the default model.

581. MAR05078
   glutamine [cytosol] => glutamine [extracellular]
   Genes: (SLC7A8 and SLC3A2) or SLC7A2 or SLC7A5 or SLC36A1 or SLC7A1 or SLC43A1 or SLC7A7 or SLC7A3 or SLC43A2
   Evidence: PMID 12930836, 16288981, 911815, 10049700, 10574970, 11389679, 11557028, 11564694, 12824232, 14574404 Closed in the default model.

582. MAR05310
   glutamine [extracellular] + H+ [cytosol] + 2 Na+ [extracellular] => glutamine [cytosol] + H+ [extracellular] + 2 Na+ [cytosol]
   Genes: SLC38A5 or SLC38A3 Closed in the default model.

583. MAR05487
   glutamine [cytosol] + serine [extracellular] <=> glutamine [extracellular] + serine [cytosol]
   Genes: SLC7A5 or SLC7A10 or SLC3A2
   Evidence: PMID 14770309, 14770310

584. MAR05488
   glutamine [cytosol] + methionine [extracellular] <=> glutamine [extracellular] + methionine [cytosol]
   Genes: SLC7A5
   Evidence: PMID 14770309, 14770310

585. MAR05489
   glutamine [cytosol] + tryptophan [extracellular] <=> glutamine [extracellular] + tryptophan [cytosol]
   Genes: SLC7A5
   Evidence: PMID 14770309, 14770310

586. MAR05490
   glutamine [cytosol] + phenylalanine [extracellular] <=> glutamine [extracellular] + phenylalanine [cytosol]
   Genes: SLC7A5
   Evidence: PMID 14770309, 14770310

587. MAR05491
   glutamine [cytosol] + tyrosine [extracellular] <=> glutamine [extracellular] + tyrosine [cytosol]
   Genes: SLC7A5
   Evidence: PMID 14770309, 14770310

588. MAR05492
   cysteine [cytosol] + glutamine [extracellular] <=> cysteine [extracellular] + glutamine [cytosol]
   Genes: (SLC7A10 and SLC3A2) or (SLC7A5 and SLC3A2)
   Evidence: PMID 14770309, 14770310

589. MAR05084
   cysteine [extracellular] => cysteine [cytosol]
   Genes: (SLC7A8 and SLC3A2) or SLC7A2 or SLC7A5 or SLC36A1 or SLC7A10 or SLC7A1 or SLC43A1 or SLC7A7 or SLC7A3 or SLC43A2
   Evidence: PMID 12930836, 16288981, 911815, 10049700, 10574970, 11389679, 11557028, 11564694, 12824232, 14574404 Closed in the default model.

590. MAR05465
   cysteine [cytosol] + glycine [extracellular] <=> cysteine [extracellular] + glycine [cytosol]
   Genes: (SLC7A8 and SLC3A2) or SLC7A5
   Evidence: PMID 14770309, 14770310

591. MAR05504
   cysteine [cytosol] + serine [extracellular] <=> cysteine [extracellular] + serine [cytosol]
   Genes: SLC7A5
   Evidence: PMID 14770309, 14770310

592. MAR05515
   cysteine [cytosol] + methionine [extracellular] <=> cysteine [extracellular] + methionine [cytosol]
   Genes: SLC7A5
   Evidence: PMID 14770309, 14770310

593. MAR05525
   cysteine [cytosol] + tryptophan [extracellular] <=> cysteine [extracellular] + tryptophan [cytosol]
   Genes: SLC7A5
   Evidence: PMID 14770309, 14770310

594. MAR05542
   cysteine [cytosol] + tyrosine [extracellular] <=> cysteine [extracellular] + tyrosine [cytosol]
   Genes: SLC7A5
   Evidence: PMID 14770309, 14770310

595. MAR05550
   cysteine [extracellular] + leucine [cytosol] => cysteine [cytosol] + leucine [extracellular]
   Genes: SLC7A9 and SLC3A1
   Evidence: PMID 14770309, 14770310 Closed in the default model.

596. MAR05534
   cysteine [cytosol] + phenylalanine [extracellular] => cysteine [extracellular] + phenylalanine [cytosol]
   Genes: SLC7A5 or ABCA1
   Evidence: PMID 14770309, 14770310 Closed in the default model.

597. MAR05551
   cysteine [cytosol] + proline [extracellular] <=> cysteine [extracellular] + proline [cytosol]
   Genes: SLC7A5
   Evidence: PMID 14770309, 14770310

598. MAR05552
   asparagine [cytosol] + cysteine [extracellular] <=> asparagine [extracellular] + cysteine [cytosol]
   Genes: SLC7A5
   Evidence: PMID 14770309, 14770310

599. MAR05088
   asparagine [extracellular] => asparagine [cytosol]
   Genes: (SLC7A8 and SLC3A2) or SLC7A2 or SLC7A5 or SLC36A1 or SLC7A1 or SLC43A1 or SLC7A7 or SLC7A3 or SLC43A2
   Evidence: PMID 12930836, 16288981, 911815, 10049700, 10574970, 11389679, 11557028, 11564694, 12824232, 14574404 Closed in the default model.

600. MAR05468
   asparagine [cytosol] + glycine [extracellular] <=> asparagine [extracellular] + glycine [cytosol]
   Genes: SLC7A5
   Evidence: PMID 14770309, 14770310

601. MAR05311
   asparagine [extracellular] + Na+ [extracellular] => asparagine [cytosol] + Na+ [cytosol]
   Genes: SLC6A15 or SLC38A1 or SLC38A2 or SLC38A4 or SLC6A14
   Evidence: PMID 12845534, 10823827, 11452978, 15632147 Closed in the default model.

602. MAR05495
   asparagine [cytosol] + glutamine [extracellular] <=> asparagine [extracellular] + glutamine [cytosol]
   Genes: SLC7A5
   Evidence: PMID 14770309, 14770310

603. MAR05313
   asparagine [extracellular] + H+ [cytosol] + 2 Na+ [extracellular] => asparagine [cytosol] + H+ [extracellular] + 2 Na+ [cytosol]
   Genes: SLC38A5 or SLC38A3 Closed in the default model.

604. MAR05507
   asparagine [cytosol] + serine [extracellular] <=> asparagine [extracellular] + serine [cytosol]
   Genes: SLC7A5
   Evidence: PMID 14770309, 14770310

605. MAR05518
   asparagine [cytosol] + methionine [extracellular] <=> asparagine [extracellular] + methionine [cytosol]
   Genes: SLC7A5
   Evidence: PMID 14770309, 14770310

606. MAR05545
   asparagine [cytosol] + tyrosine [extracellular] <=> asparagine [extracellular] + tyrosine [cytosol]
   Genes: SLC7A5
   Evidence: PMID 14770309, 14770310

607. MAR05558
   asparagine [cytosol] + leucine [extracellular] <=> asparagine [extracellular] + leucine [cytosol]
   Genes: SLC7A5
   Evidence: PMID 14770309, 14770310

608. MAR05563
   asparagine [cytosol] + proline [extracellular] <=> asparagine [extracellular] + proline [cytosol]
   Genes: SLC7A5
   Evidence: PMID 14770309, 14770310

609. MAR05568
   asparagine [cytosol] + valine [extracellular] <=> asparagine [extracellular] + valine [cytosol]
   Genes: SLC7A5
   Evidence: PMID 14770309, 14770310

610. MAR05569
   asparagine [cytosol] + threonine [extracellular] <=> asparagine [extracellular] + threonine [cytosol]
   Genes: SLC7A5
   Evidence: PMID 14770309, 14770310

611. MAR05570
   asparagine [cytosol] + homoserine [extracellular] <=> asparagine [extracellular] + homoserine [cytosol]
   Genes: SLC7A5
   Evidence: PMID 14770309, 14770310

612. MAR05571
   asparagine [cytosol] + isoleucine [extracellular] <=> asparagine [extracellular] + isoleucine [cytosol]
   Genes: SLC7A5
   Evidence: PMID 14770309, 14770310

613. MAR05752
   asparagine [extracellular] + glycine [cytosol] + Na+ [extracellular] => asparagine [cytosol] + glycine [extracellular] + Na+ [cytosol]
   Genes: SLC7A6
   Evidence: PMID 14770309, 14770310

614. MAR05528
   asparagine [cytosol] + tryptophan [extracellular] => asparagine [extracellular] + tryptophan [cytosol]
   Genes: SLC7A5 or ABCA1
   Evidence: PMID 14770309, 14770310 Closed in the default model.

615. MAR05754
   asparagine [extracellular] + glutamine [cytosol] + Na+ [extracellular] => asparagine [cytosol] + glutamine [extracellular] + Na+ [cytosol]
   Genes: SLC7A6 or SLC1A5
   Evidence: PMID 14770309, 14770310

616. MAR05537
   asparagine [cytosol] + phenylalanine [extracellular] => asparagine [extracellular] + phenylalanine [cytosol]
   Genes: SLC7A5 or ABCA1
   Evidence: PMID 14770309, 14770310 Closed in the default model.

617. MAR05755
   asparagine [extracellular] + Na+ [extracellular] + serine [cytosol] => asparagine [cytosol] + Na+ [cytosol] + serine [extracellular]
   Genes: SLC7A6 or SLC1A5
   Evidence: PMID 14770309, 14770310

618. MAR05597
   asparagine [cytosol] + glycine [extracellular] + Na+ [extracellular] => asparagine [extracellular] + glycine [cytosol] + Na+ [cytosol]
   Genes: SLC7A6 or SLC7A5
   Evidence: PMID 14770309, 14770310

619. MAR05756
   asparagine [extracellular] + methionine [cytosol] + Na+ [extracellular] => asparagine [cytosol] + methionine [extracellular] + Na+ [cytosol]
   Genes: SLC7A6
   Evidence: PMID 14770309, 14770310

620. MAR05627
   asparagine [cytosol] + glutamine [extracellular] + Na+ [extracellular] => asparagine [extracellular] + glutamine [cytosol] + Na+ [cytosol]
   Genes: SLC7A6 or SLC1A5
   Evidence: PMID 14770309, 14770310

621. MAR05757
   asparagine [extracellular] + Na+ [extracellular] + tryptophan [cytosol] => asparagine [cytosol] + Na+ [cytosol] + tryptophan [extracellular]
   Genes: SLC7A6
   Evidence: PMID 14770309, 14770310

622. MAR05642
   asparagine [cytosol] + Na+ [extracellular] + serine [extracellular] => asparagine [extracellular] + Na+ [cytosol] + serine [cytosol]
   Genes: SLC7A6 or SLC1A5
   Evidence: PMID 14770309, 14770310

623. MAR05758
   asparagine [extracellular] + Na+ [extracellular] + phenylalanine [cytosol] => asparagine [cytosol] + Na+ [cytosol] + phenylalanine [extracellular]
   Genes: SLC7A6
   Evidence: PMID 14770309, 14770310

624. MAR05657
   asparagine [cytosol] + methionine [extracellular] + Na+ [extracellular] => asparagine [extracellular] + methionine [cytosol] + Na+ [cytosol]
   Genes: SLC7A6 or SLC7A5
   Evidence: PMID 14770309, 14770310

625. MAR05759
   asparagine [extracellular] + Na+ [extracellular] + tyrosine [cytosol] => asparagine [cytosol] + Na+ [cytosol] + tyrosine [extracellular]
   Genes: SLC7A6
   Evidence: PMID 14770309, 14770310

626. MAR05672
   asparagine [cytosol] + Na+ [extracellular] + tryptophan [extracellular] => asparagine [extracellular] + Na+ [cytosol] + tryptophan [cytosol]
   Genes: SLC7A6 or SLC7A5
   Evidence: PMID 14770309, 14770310

627. MAR05760
   asparagine [extracellular] + cysteine [cytosol] + Na+ [extracellular] => asparagine [cytosol] + cysteine [extracellular] + Na+ [cytosol]
   Genes: SLC7A6 or SLC1A5
   Evidence: PMID 14770309, 14770310

628. MAR05687
   asparagine [cytosol] + Na+ [extracellular] + phenylalanine [extracellular] => asparagine [extracellular] + Na+ [cytosol] + phenylalanine [cytosol]
   Genes: SLC7A6
   Evidence: PMID 14770309, 14770310

629. MAR05761
   asparagine [extracellular] + leucine [cytosol] + Na+ [extracellular] => asparagine [cytosol] + leucine [extracellular] + Na+ [cytosol]
   Genes: SLC7A6
   Evidence: PMID 14770309, 14770310

630. MAR05702
   asparagine [cytosol] + Na+ [extracellular] + tyrosine [extracellular] => asparagine [extracellular] + Na+ [cytosol] + tyrosine [cytosol]
   Genes: SLC7A6
   Evidence: PMID 14770309, 14770310

631. MAR05762
   asparagine [extracellular] + Na+ [extracellular] + proline [cytosol] => asparagine [cytosol] + Na+ [cytosol] + proline [extracellular]
   Genes: SLC7A6
   Evidence: PMID 14770309, 14770310

632. MAR05717
   asparagine [cytosol] + cysteine [extracellular] + Na+ [extracellular] => asparagine [extracellular] + cysteine [cytosol] + Na+ [cytosol]
   Genes: SLC7A6 or SLC1A5 or SLC1A4
   Evidence: PMID 14770309, 14770310

633. MAR05763
   asparagine [extracellular] + Na+ [extracellular] + valine [cytosol] => asparagine [cytosol] + Na+ [cytosol] + valine [extracellular]
   Genes: SLC7A6
   Evidence: PMID 14770309, 14770310

634. MAR05732
   asparagine [cytosol] + leucine [extracellular] + Na+ [extracellular] => asparagine [extracellular] + leucine [cytosol] + Na+ [cytosol]
   Genes: SLC7A6
   Evidence: PMID 14770309, 14770310

635. MAR05764
   asparagine [extracellular] + Na+ [extracellular] + threonine [cytosol] => asparagine [cytosol] + Na+ [cytosol] + threonine [extracellular]
   Genes: SLC7A6 or SLC1A5
   Evidence: PMID 14770309, 14770310

636. MAR05747
   asparagine [cytosol] + Na+ [extracellular] + proline [extracellular] => asparagine [extracellular] + Na+ [cytosol] + proline [cytosol]
   Genes: SLC7A6
   Evidence: PMID 14770309, 14770310

637. MAR05765
   asparagine [extracellular] + homoserine [cytosol] + Na+ [extracellular] => asparagine [cytosol] + homoserine [extracellular] + Na+ [cytosol]
   Genes: SLC7A6
   Evidence: PMID 14770309, 14770310

638. MAR05778
   asparagine [cytosol] + Na+ [extracellular] + valine [extracellular] => asparagine [extracellular] + Na+ [cytosol] + valine [cytosol]
   Genes: SLC7A6
   Evidence: PMID 14770309, 14770310

639. MAR05766
   asparagine [extracellular] + isoleucine [cytosol] + Na+ [extracellular] => asparagine [cytosol] + isoleucine [extracellular] + Na+ [cytosol]
   Genes: SLC7A6
   Evidence: PMID 14770309, 14770310

640. MAR05793
   asparagine [cytosol] + Na+ [extracellular] + threonine [extracellular] => asparagine [extracellular] + Na+ [cytosol] + threonine [cytosol]
   Genes: SLC7A6 or SLC1A5
   Evidence: PMID 14770309, 14770310

641. MAR05882
   asparagine [extracellular] + lysine [cytosol] + Na+ [extracellular] => asparagine [cytosol] + lysine [extracellular] + Na+ [cytosol]
   Genes: SLC7A6
   Evidence: PMID 14770309, 14770310

642. MAR05808
   asparagine [cytosol] + homoserine [extracellular] + Na+ [extracellular] => asparagine [extracellular] + homoserine [cytosol] + Na+ [cytosol]
   Genes: SLC7A6
   Evidence: PMID 14770309, 14770310

643. MAR05884
   asparagine [extracellular] + Na+ [extracellular] + ornithine [cytosol] => asparagine [cytosol] + Na+ [cytosol] + ornithine [extracellular]
   Genes: SLC7A6
   Evidence: PMID 14770309, 14770310

644. MAR05823
   asparagine [cytosol] + isoleucine [extracellular] + Na+ [extracellular] => asparagine [extracellular] + isoleucine [cytosol] + Na+ [cytosol]
   Genes: SLC7A6
   Evidence: PMID 14770309, 14770310

645. MAR05885
   asparagine [extracellular] + histidine [cytosol] + Na+ [extracellular] => asparagine [cytosol] + histidine [extracellular] + Na+ [cytosol]
   Genes: SLC7A6
   Evidence: PMID 14770309, 14770310

646. MAR05918
   asparagine [cytosol] + lysine [extracellular] => asparagine [extracellular] + lysine [cytosol]
   Genes: SLC7A9 and SLC7A6 and SLC3A1
   Evidence: PMID 14770309, 14770310 Closed in the default model.

647. MAR05886
   asparagine [extracellular] + citrulline [cytosol] + Na+ [extracellular] => asparagine [cytosol] + citrulline [extracellular] + Na+ [cytosol]
   Genes: SLC7A6
   Evidence: PMID 14770309, 14770310

648. MAR05950
   asparagine [cytosol] + ornithine [extracellular] => asparagine [extracellular] + ornithine [cytosol]
   Genes: SLC7A9 and SLC7A6 and SLC3A1
   Evidence: PMID 14770309, 14770310 Closed in the default model.

649. MAR06382
   asparagine [extracellular] + H+ [cytosol] + Na+ [extracellular] => asparagine [cytosol] + H+ [extracellular] + Na+ [cytosol]
   Genes: SLC38A5 or SLC38A1 or SLC38A2 or SLC38A4 or SLC6A14
   Evidence: PMID 12845534 Closed in the default model.

650. MAR05966
   asparagine [cytosol] + histidine [extracellular] => asparagine [extracellular] + histidine [cytosol]
   Genes: SLC7A9 and SLC7A6 and SLC3A1
   Evidence: PMID 14770309, 14770310 Closed in the default model.

651. Transport of L-Asparagine by Atb0 Transporter
   asparagine [extracellular] + chloride [extracellular] + 2 Na+ [extracellular] => asparagine [cytosol] + chloride [cytosol] + 2 Na+ [cytosol]
   Genes: SLC6A14
   Evidence: PMID 18195088

652. MAR05982
   asparagine [cytosol] + citrulline [extracellular] => asparagine [extracellular] + citrulline [cytosol]
   Genes: SLC7A9 and SLC7A6 and SLC3A1
   Evidence: PMID 14770309, 14770310 Closed in the default model.

653. Asparagine Transport by B0At3
   asparagine [extracellular] + chloride [extracellular] + Na+ [extracellular] => asparagine [cytosol] + chloride [cytosol] + Na+ [cytosol]
   Genes: CLTRN and SLC6A18 Closed in the default model.

654. MAR05096
   asparagine [cytosol] => asparagine [mitochondria]
   Evidence: PMID 11452978 Closed in the default model.

655. MAR04849
   citrulline [cytosol] => citrulline [extracellular]
   Genes: SLC7A2
   Evidence: PMID 14770310, 11004451, 15465786, 16082501, 17466261, 7718542, 10049700, 10072483, 10391915, 10574970, 11311135, 11389679, 11557028, 11564694, 11742812, 11827462, 12117417, 12824232, 14574404, 7690540, 9751058, 9759917, 12883891, 16288981, 1904693, 4424190, 6432599, 9868191 Closed in the default model.

656. MAR04995
   citrulline [extracellular] + H+ [extracellular] + ornithine [cytosol] => citrulline [cytosol] + H+ [cytosol] + ornithine [extracellular]
   Evidence: PMID 14770309, 14770310 Closed in the default model.

657. MAR05581
   citrulline [cytosol] + lysine [extracellular] <=> citrulline [extracellular] + lysine [cytosol]
   Genes: SLC7A6 or SLC7A5
   Evidence: PMID 14770309, 14770310

658. MAR05586
   citrulline [cytosol] + histidine [extracellular] <=> citrulline [extracellular] + histidine [cytosol]
   Genes: SLC7A6 or SLC7A5
   Evidence: PMID 14770309, 14770310

659. MAR05971
   citrulline [extracellular] + glycine [cytosol] => citrulline [cytosol] + glycine [extracellular]
   Genes: SLC7A9 and SLC7A6 and SLC3A1
   Evidence: PMID 14770309, 14770310 Closed in the default model.

660. MAR05831
   citrulline [cytosol] + glycine [extracellular] + Na+ [extracellular] => citrulline [extracellular] + glycine [cytosol] + Na+ [cytosol]
   Genes: SLC7A6
   Evidence: PMID 14770309, 14770310

661. MAR05973
   citrulline [extracellular] + glutamine [cytosol] => citrulline [cytosol] + glutamine [extracellular]
   Genes: SLC7A9 and SLC7A6 and SLC3A1
   Evidence: PMID 14770309, 14770310 Closed in the default model.

662. MAR05841
   citrulline [cytosol] + glutamine [extracellular] + Na+ [extracellular] => citrulline [extracellular] + glutamine [cytosol] + Na+ [cytosol]
   Genes: SLC7A6
   Evidence: PMID 14770309, 14770310

663. MAR05974
   citrulline [extracellular] + serine [cytosol] => citrulline [cytosol] + serine [extracellular]
   Genes: SLC7A9 and SLC7A6 and SLC3A1
   Evidence: PMID 14770309, 14770310 Closed in the default model.

664. MAR05846
   citrulline [cytosol] + Na+ [extracellular] + serine [extracellular] => citrulline [extracellular] + Na+ [cytosol] + serine [cytosol]
   Genes: SLC7A6
   Evidence: PMID 14770309, 14770310

665. MAR05975
   citrulline [extracellular] + methionine [cytosol] => citrulline [cytosol] + methionine [extracellular]
   Genes: SLC7A9 and SLC7A6 and SLC3A1
   Evidence: PMID 14770309, 14770310 Closed in the default model.

666. MAR05851
   citrulline [cytosol] + methionine [extracellular] + Na+ [extracellular] => citrulline [extracellular] + methionine [cytosol] + Na+ [cytosol]
   Genes: SLC7A6
   Evidence: PMID 14770309, 14770310

667. MAR05976
   citrulline [extracellular] + tryptophan [cytosol] => citrulline [cytosol] + tryptophan [extracellular]
   Genes: SLC7A9 and SLC7A6 and SLC3A1
   Evidence: PMID 14770309, 14770310 Closed in the default model.

668. MAR05856
   citrulline [cytosol] + Na+ [extracellular] + tryptophan [extracellular] => citrulline [extracellular] + Na+ [cytosol] + tryptophan [cytosol]
   Genes: SLC7A6
   Evidence: PMID 14770309, 14770310

669. MAR05977
   citrulline [extracellular] + phenylalanine [cytosol] => citrulline [cytosol] + phenylalanine [extracellular]
   Genes: SLC7A9 and SLC7A6 and SLC3A1
   Evidence: PMID 14770309, 14770310 Closed in the default model.

670. MAR05861
   citrulline [cytosol] + Na+ [extracellular] + phenylalanine [extracellular] => citrulline [extracellular] + Na+ [cytosol] + phenylalanine [cytosol]
   Genes: SLC7A6
   Evidence: PMID 14770309, 14770310

Subsystem: Transport reactions